Path2Models BMID000000140967: Phenylalanine metabolism
Organism: Thermaerobacter marianensis (strain ATCC 700841 / DSM 12885 / JCM 10246 / 7p75a)
21 reactions and 24 genes.
The model assigns no subsystems; reactions are grouped by the KEGG pathway of their KEGG reaction, so a group may be only a fragment of its pathway. Arrows are two-way because the pipeline did not curate directions.

1. L-Phenylalanine:2-oxoglutarate aminotransferase (MNXR32168_i), EC 2.6.1.1, 2.6.1.24, 2.6.1.42, 2.6.1.5, 2.6.1.57, 2.6.1.58, 2.6.1.60, 2.6.1.7, 2.6.1.9
   2-oxoglutarate + L-phenylalanine <=> keto-phenylpyruvate + L-glutamate  (intracellular)
   Genes: Tmar_0353 or MetaCyc_GHKT_380_MONOMER

2. D-Phenylalanine:2-oxoglutarate aminotransferase (MNXR14849_i), EC 2.6.1.21
   2-oxoglutarate + D-phenylalanine zwitterion <=> keto-phenylpyruvate + D-glutamate  (intracellular)
   Genes: Tmar_0304

3. L-phenylalanine:NAD+ oxidoreductase (deaminating) (MNXR7121_i), EC 1.4.1.20, 1.4.1.9
   H2O + NAD(+) + L-phenylalanine <=> H(+) + NADH(2-) + NH4(+) + keto-phenylpyruvate  (intracellular)
   Genes: Tmar_0353

4. Phenylacetaldehyde:NAD+ oxidoreductase (MNXR652_i), EC 1.2.1.39, 1.2.1.5
   H2O + phenylacetaldehyde + NAD(+) <=> 2 H(+) + NADH(2-) + phenylacetate  (intracellular)
   Genes: Tmar_1513

5. trans-cinnamate,NADH:oxygen oxidoreductase (2,3-hydroxylating) (MNXR1169_i), EC 1.14.12.19
   H(+) + NADH(2-) + dioxygen + (2E)-3-phenylprop-2-enoate <=> (2E)-3-(cis-5,6-dihydroxycyclohexa-1,3-dien-1-yl)prop-2-enoate + NAD(+)  (intracellular)
   Genes: Tmar_2043

6. 3-phenylpropanoate,NADH:oxygen oxidoreductase (2,3-hydroxylating) (MNXR4410_i), EC 1.14.12.19
   H(+) + NADH(2-) + 3-phenylpropionate + dioxygen <=> 3-(cis-5,6-dihydroxycyclohexa-1,3-dienyl)propanoate + NAD(+)  (intracellular)
   Genes: Tmar_2043

7. (S)-3-hydroxyacyl-CoA:NAD+ oxidoreductase (MNXR60328_i), EC 1.1.1.157, 1.1.1.35
   H(+) + NADH(2-) + 3-oxoadipyl-CoA(5-) <=> 3-hydroxyadipyl-CoA + NAD(+)  (intracellular)
   Genes: Tmar_2130 or MetaCyc_GHKT_2174_MONOMER or MetaCyc_GHKT_933_MONOMER

8. (3S)-3-hydroxyacyl-CoA hydro-lyase (MNXR60329_i), EC 4.2.1.17
   H2O + 2,3-didehydroadipoyl-CoA <=> 3-hydroxyadipyl-CoA  (intracellular)
   Genes: Tmar_1085 or Tmar_1408

9. acetaldehyde:NAD+ oxidoreductase (CoA-acetylating) (MNXR353_i), EC 1.2.1.10
   H(+) + NADH(2-) + acetyl-CoA(4-) <=> CoA + acetaldehyde + NAD(+)  (intracellular)
   Genes: Tmar_1780 or MetaCyc_GHKT_1842_MONOMER or MetaCyc_GHKT_1819_MONOMER

10. 4-hydroxy-2-oxopentanoate pyruvate-lyase (acetaldehyde-forming) (MNXR2997_i), EC 4.1.3.39
   pyruvate + acetaldehyde <=> 4-hydroxy-2-oxopentanoate  (intracellular)
   Genes: Tmar_1781 or MetaCyc_GHKT_1820_MONOMER

11. R02601 (MNXR3976_i), EC 4.2.1.-, 4.2.1.80
   H2O + 2-Hydroxy-2,4-pentadienoate <=> 4-hydroxy-2-oxopentanoate  (intracellular)
   Genes: MetaCyc_GHKT_1823_MONOMER

12. Aldehyde:NADP+ oxidoreductase (MNXR653_i), EC 1.2.1.39, 1.2.1.5
   H2O + phenylacetaldehyde + NADP(+) <=> H(+) + H(+) + phenylacetate + NADPH  (intracellular)
   Genes: Tmar_1513

13. Phenylacetate:CoA ligase (MNXR4073_i), EC 6.2.1.-, 6.2.1.30
   diphosphate(3-) + AMP + phenylacetyl-CoA(4-) <=> CoA + ATP + phenylacetate  (intracellular)

14. L-Phenylalanine:oxygen oxidoreductase (deaminating) (MNXR10200_i), EC 1.4.3.2
   H2O + dioxygen + L-phenylalanine <=> NH4(+) + keto-phenylpyruvate + hydrogen peroxide  (intracellular)
   Genes: Tmar_0353

15. L-phenylalanine:pyruvate aminotransferase (MNXR8072_i), EC 2.6.1.58
   pyruvate + L-phenylalanine <=> keto-phenylpyruvate + L-alanine zwitterion  (intracellular)
   Genes: Tmar_0353

16. 2-(1,2-epoxy-1,2-dihydrophenyl)acetyl-CoA isomerase (MNXR19039_i), EC 5.3.3.18
   oxepin-CoA <=> 2-(1,2-epoxy-1,2-dihydrophenyl)acetyl-CoA  (intracellular)
   Genes: Tmar_2131 or MetaCyc_GHKT_2175_MONOMER

17. phenylacetyl-CoA:oxygen oxidoreductase (1,2-epoxidizing) (MNXR19040_i), EC 1.14.13.149
   H2O + 2-(1,2-epoxy-1,2-dihydrophenyl)acetyl-CoA + NADP(+) <=> H(+) + dioxygen + phenylacetyl-CoA(4-) + NADPH  (intracellular)
   Genes: Tmar_2133 or Tmar_2134 or Tmar_2135 or Tmar_2136 or MetaCyc_GHKT_2180_MONOMER

18. Succinyl-CoA:acetyl-CoA C-acyltransferase (MNXR209_i), EC 2.3.1.-, 2.3.1.16, 2.3.1.174
   CoA + 3-oxoadipyl-CoA(5-) <=> acetyl-CoA(4-) + succinyl-CoA(5-)  (intracellular)
   Genes: Tmar_0898

19. R09839 (MNXR61240_i)
   CoA + 3-oxo-5,6-dehydrosuberyl-CoA <=> acetyl-CoA(4-) + 2,3-didehydroadipoyl-CoA  (intracellular)
   Genes: Tmar_2131

20. 2-oxepin-2(3H)-ylideneacetyl-CoA hydrolyase (MNXR61239_i), EC 3.7.1.16
   H2O + oxepin-CoA <=> 3-oxo-5,6-dehydrosuberyl-CoA semialdehyde  (intracellular)

21. 3-oxo-5,6-dehydrosuberyl-CoA semialdehyde:NADP+ oxidoreductase (MNXR61234_i), EC 1.17.1.7
   H2O + 3-oxo-5,6-dehydrosuberyl-CoA semialdehyde + NADP(+) <=> 2 H(+) + 3-oxo-5,6-dehydrosuberyl-CoA + NADPH  (intracellular)

Genes: Tmar_1781, MetaCyc_GHKT_1820_MONOMER, Tmar_0353, MetaCyc_GHKT_380_MONOMER, Tmar_0304, Tmar_1513, Tmar_2043, Tmar_2133, Tmar_2134, Tmar_2135, Tmar_2136, MetaCyc_GHKT_2180_MONOMER, Tmar_2131, MetaCyc_GHKT_2175_MONOMER, Tmar_1085, Tmar_1408, Tmar_2130, MetaCyc_GHKT_2174_MONOMER, MetaCyc_GHKT_933_MONOMER, Tmar_0898, Tmar_1780, MetaCyc_GHKT_1842_MONOMER, MetaCyc_GHKT_1819_MONOMER, MetaCyc_GHKT_1823_MONOMER